Model specific in Yarrowia lipolytica CLIB122
Subsystem of blankName (bioengtaltech/eciYali5-GEM), a genome-scale metabolic model of Yarrowia lipolytica CLIB122. It holds 20 reactions.

1. Non-growth associated maintenance (NGAM)
   ATP → ADP + phosphate  (cytoplasm)

2. protein pseudoreaction
   0.12242 L-valine + 0.402425 L-alanine + 0.172799 L-glutamine + 0.13217 L-aspartate + 0.361328 L-glycine + 0.0889681 L-arginine + 0.132148 L-asparagine + 0.20173 L-serine + 0.00257353 L-cysteine + 0.17282 L-glutamate + 0.0381785 L-histidine + 0.0313415 L-methionine + 0.0641724 L-isoleucine + 0.146228 L-proline + 0.149182 L-threonine + 0.00152626 L-tryptophan + 0.137852 L-leucine + 0.194857 L-lysine + 0.0585073 L-phenylalanine + 0.0292512 L-tyrosine → 0.70857 protein  (cytoplasm)

3. lipid pseudoreaction
   0.0406364 ergosterol [cytoplasm] + 0.000191898 ergosteryl palmitoleate [lipid particle] + 0.00058529 ergosteryl oleate [lipid particle] + 0.00377464 phosphatidyl-L-serine [endoplasmic reticulum membrane] + 0.0240065 triglyceride [lipid particle] + 0.00604863 fatty acid [lipid particle] + 0.00690834 1-phosphatidyl-1D-myo-inositol [endoplasmic reticulum membrane] + 0.00161578 cardiolipin [mitochondrial membrane] + 0.0193836 phosphatidylethanolamine [lipid particle] + 0.0273263 phosphatidylcholine [lipid particle] + 0.00652262 phosphatidate [lipid particle] → 1.91898 lipids [cytoplasm]

4. Acyl-CoAs pool
   0.214 palmitoyl-CoA + 0.122 stearoyl-CoA + 0.106 linoleoyl-CoA + 0.513 oleoyl-CoA + 0.045 palmitoleoyl-CoA → acyl-CoA  (endoplasmic reticulum membrane)

5. Acyl-CoAs pool (reversible)
   acyl-CoA → 0.214 palmitoyl-CoA + 0.122 stearoyl-CoA + 0.106 linoleoyl-CoA + 0.513 oleoyl-CoA + 0.045 palmitoleoyl-CoA  (endoplasmic reticulum membrane)

6. Acyl-CoAs pool
   0.214 palmitoyl-CoA + 0.045 palmitoleoyl-CoA + 0.122 stearoyl-CoA + 0.513 oleoyl-CoA + 0.106 linoleoyl-CoA → acyl-CoA  (lipid particle)

7. Acyl-CoAs pool (reversible)
   acyl-CoA → 0.214 palmitoyl-CoA + 0.045 palmitoleoyl-CoA + 0.122 stearoyl-CoA + 0.513 oleoyl-CoA + 0.106 linoleoyl-CoA  (lipid particle)

8. Acyl-CoAs pool
   0.045 palmitoleoyl-CoA + 0.513 oleoyl-CoA + 0.214 palmitoyl-CoA + 0.122 stearoyl-CoA + 0.106 linoleoyl-CoA → acyl-CoA  (mitochondrial membrane)

9. Acyl-CoAs pool (reversible)
   acyl-CoA → 0.045 palmitoleoyl-CoA + 0.513 oleoyl-CoA + 0.214 palmitoyl-CoA + 0.122 stearoyl-CoA + 0.106 linoleoyl-CoA  (mitochondrial membrane)

10. Fatty acids pool
   0.214 palmitate + 0.045 palmitoleate + 0.122 stearate + 0.513 oleate + 0.106 linoleate → fatty acid  (endoplasmic reticulum membrane)

11. Fatty acids pool (reversible)
   fatty acid → 0.214 palmitate + 0.045 palmitoleate + 0.122 stearate + 0.513 oleate + 0.106 linoleate  (endoplasmic reticulum membrane)

12. Fatty acids pool
   0.045 palmitoleate + 0.513 oleate + 0.214 palmitate + 0.122 stearate + 0.106 linoleate → fatty acid  (cell envelope)

13. Fatty acids pool (reversible)
   fatty acid → 0.045 palmitoleate + 0.513 oleate + 0.214 palmitate + 0.122 stearate + 0.106 linoleate  (cell envelope)

14. Fatty acids pool
   0.214 palmitate + 0.045 palmitoleate + 0.122 stearate + 0.513 oleate + 0.106 linoleate → fatty acid  (lipid particle)

15. Fatty acids pool (reversible)
   fatty acid → 0.214 palmitate + 0.045 palmitoleate + 0.122 stearate + 0.513 oleate + 0.106 linoleate  (lipid particle)

16. Fatty acids pool
   0.214 palmitate + 0.045 palmitoleate + 0.122 stearate + 0.513 oleate + 0.106 linoleate → fatty acid  (mitochondrion)

17. Fatty acids pool (reversible)
   fatty acid → 0.214 palmitate + 0.045 palmitoleate + 0.122 stearate + 0.513 oleate + 0.106 linoleate  (mitochondrion)

18. Fatty acids pool
   0.214 palmitate + 0.122 stearate + 0.045 palmitoleate + 0.513 oleate + 0.106 linoleate → fatty acid  (mitochondrial membrane)

19. Fatty acids pool (reversible)
   fatty acid → 0.214 palmitate + 0.122 stearate + 0.045 palmitoleate + 0.513 oleate + 0.106 linoleate  (mitochondrial membrane)

Boundary reactions, cytoplasm, leaves the system: biomass.